Oryza_sativa_SEED_model (rtsantos3/RiceMM): Pantothenate and CoA biosynthesis
Organism: Oryza sativa
9 reactions and 9 genes.
The model file names no subsystems; reactions are grouped by the subsystem or pathway that their identifiers have in BiGG, VMH, KEGG or MetaCyc, so a group may be only a fragment of its pathway.

reaction | equation | compartment | EC | gene rule | PMID
rxn00100_x0: ATP:dephospho-CoA 3'-phosphotransferase | ATP + Dephospho-CoA → ADP + CoA + H+ | peroxisome_0 | 2.7.1.24 | LOC_Os01g25880.1 | -
rxn00912_c0: 5 10 Methylenetetrahydrofolate 3 methyl 2 oxobutanoate hydroxymethyltransferase | H2O + 3-Methyl-2-oxobutanoate + 5-10-Methylenetetrahydrofolate ⇌ Tetrahydrofolate + 2-Dehydropantoate | cytosol_0 | 2.1.2.11 | LOC_Os01g12560.1 or LOC_Os01g12570.1 | -
rxn01790_c0: Pantoate NADP plus 2 oxidoreductase | NADP + Pantoate ⇌ NADPH + H+ + 2-Dehydropantoate | cytosol_0 | 1.1.1.169 | unknown gene | -
rxn00912_m0: 5 10 Methylenetetrahydrofolate 3 methyl 2 oxobutanoate hydroxymethyltransferase m0 | H2O + 3-Methyl-2-oxobutanoate + 5-10-Methylenetetrahydrofolate ⇌ Tetrahydrofolate + 2-Dehydropantoate | mitochondria_0 | 2.1.2.11 | LOC_Os01g12570.1 or LOC_Os01g12560.1 | -
rxn12510_c0: ATP:pantothenate 4'-phosphotransferase | ATP + PAN → ADP + H+ + 4-phosphopantothenate | cytosol_0 | 2.7.1.33 | LOC_Os09g36270.1 | -
rxn09177_c0: 4 Phosphopantothenate L cysteine ligase | CTP + L-Cysteine + 4-phosphopantothenate → PPi + CMP + 2 H+ + (R)-4'-Phosphopantothenoyl-L-cysteine | cytosol_0 | 6.3.2.5 | LOC_Os08g07880.1 or LOC_Os02g36550.1 | -
rxn02341_c0: N-[(R)-4'-Phosphopantothenoyl]-L-cysteine carboxy-lyase | H+ + (R)-4'-Phosphopantothenoyl-L-cysteine → CO2 + Phosphopantetheine | cytosol_0 | 4.1.1.36 | LOC_Os06g09910.1 | -
rxn02175_c0: ATP:pantetheine-4'-phosphate adenylyltransferase | ATP + Phosphopantetheine ⇌ PPi + Dephospho-CoA | cytosol_0 | 2.7.7.3 | LOC_Os07g08210.1 or LOC_Os02g04120.1 | -
rxn00100_c0: ATP:dephospho-CoA 3'-phosphotransferase | ATP + Dephospho-CoA → ADP + CoA + H+ | cytosol_0 | 2.7.1.24 | LOC_Os01g25880.1 | -

Genes: LOC_Os01g25880.1, LOC_Os01g12560.1, LOC_Os01g12570.1, LOC_Os07g08210.1, LOC_Os02g04120.1, LOC_Os06g09910.1, LOC_Os08g07880.1, LOC_Os02g36550.1, LOC_Os09g36270.1